AGORA2 Escherichia coli KTE19: Glycerophospholipid metabolism (part 1 of 2)
Organism: Escherichia coli KTE19
207 reactions and 77 genes.

reaction | equation | compartment | EC | gene rule | PMID
2-Acyl-1-(1-alkenyl)-sn-glycero-3-phosphate hydrolase | 2-Acyl-1-(1-Alkenyl)-Sn-Glycero-3-Phosphate + H2O <-> 1-Alkenyl-2-acylglycerol + 2 H+ + phosphate | cytosol | - | WP_001298457.1 | -
CDPcholine:1-alkenyl-2-acylglycerol cholinephosphotransferase | 1-Alkenyl-2-acylglycerol + CDPcholine <-> Choline plasmalogen + CMP + H+ | cytosol | - | WP_001297350.1 | -
Acetyl-CoA:1-alkyl-sn-glycero-3-phosphate 2-O-acetyltransferase | 1-alkyl-sn-glycerol 3-phosphate(1-) + Acetyl-CoA + H+ <-> 2-Acetyl-1-alkyl-sn-glycero-3-phosphate + CoA | cytosol | - | WE5_RS16835 or WP_000989437.1 | -
14-methyl-hexa-decanoyl-ACP[acyl-carrier-protein] transferase | 14-methyl-hexa-decanoyl-ACP + CoA <-> acyl carrier protein + fa12coa,Anteiso-C17:0 CoA Anteisoheptadecanoyl-CoA | cytosol | 2.3.1.180 | WE5_RS20780 or WP_000191379.1 | -
2-methylbutanoyl-CoA[acyl-carrier-protein] transferase | 2-methylbutanoyl-CoA(4-) + acyl carrier protein <-> 2-methylbutanoyl-ACP,2-methylbutyryl-ACP + CoA | cytosol | 2.3.1.180 | WE5_RS20780 or WP_000191379.1 | -
12-methyl-tetra-decanoyl-ACP[acyl-carrier-protein] transferase | 12-methyl-tetra-decanoyl-ACP + CoA <-> acyl carrier protein + fa4coa,Anteiso-C15:0 CoA Anteisopentadecanoyl-CoA | cytosol | 2.3.1.180 | WE5_RS20780 or WP_000191379.1 | -
2-methylpropionyl-CoA[acyl-carrier-protein] transferase | acyl carrier protein + isobutyryl-CoA(4-) <-> 2-methylpropionyl-ACP,isobutyryl-ACP + CoA | cytosol | 2.3.1.180 | WP_000191379.1 or WE5_RS20780 | -
14-methyl-pentadecanoyl-ACP[acyl-carrier-protein] transferase | 14-methyl-pentadecanoyl-ACP + CoA <-> acyl carrier protein + fa6coa,Iso-C16:0 CoA Isohexadecanoyl-CoA | cytosol | 2.3.1.180 | WE5_RS20780 or WP_000191379.1 | -
15-methyl-hexa-decanoyl-ACP[acyl-carrier-protein] transferase | 15-methyl-hexa-decanoyl-ACP + CoA <-> acyl carrier protein + fa11coa, Iso-C17:0 CoA Isoheptadecanoyl-CoA | cytosol | 2.3.1.180 | WE5_RS20780 or WP_000191379.1 | -
13-methyl-tetra-decanoyl-ACP[acyl-carrier-protein] transferase | 13-methyl-tetra-decanoyl-ACP + CoA <-> acyl carrier protein + fa3coa,Iso-C15:0 CoA Isopentadecanoyl-CoA | cytosol | 2.3.1.180 | WP_000191379.1 or WE5_RS20780 | -
12-methyl-tridecanoyl-ACP[acyl-carrier-protein] transferase | 12-methyl-tridecanoyl-ACP + CoA <-> acyl carrier protein + fa1coa,Iso-C14:0 CoA Isotetradecanoyl-CoA | cytosol | 2.3.1.180 | WP_000191379.1 or WE5_RS20780 | -
3-methylbutanoyl-CoA[acyl-carrier-protein] transferase | acyl carrier protein + Isovaleryl-CoA <-> 3-methylbutanoyl-ACP,isovaleryl-ACP + CoA | cytosol | 2.3.1.180 | WE5_RS20780 or WP_000191379.1 | -
hexadecanoyl-ACP[acyl-carrier-protein] transferase | CoA + Palmitoyl-ACP (n-C16:0ACP) <-> acyl carrier protein + Palmitoyl-CoA (n-C16:0CoA) | cytosol | 2.3.1.180 | WP_000191379.1 or WE5_RS20780 | -
stearyl-ACP[acyl-carrier-protein] transferase | CoA + Octadecanoyl-ACP (n-C18:0ACP) <-> acyl carrier protein + Stearoyl-CoA (n-C18:0CoA) | cytosol | 2.3.1.180 | WP_000191379.1 or WE5_RS20780 | -
tetradecanoyl-ACP[acyl-carrier-protein] transferase | CoA + Myristoyl-ACP (n-C14:0ACP) <-> acyl carrier protein + Tetradecanoyl-CoA (n-C14:0CoA) | cytosol | 2.3.1.180 | WP_000191379.1 or WE5_RS20780 | -
myristoyl-1-acylglycerol-3-phosphate O-acyltransferase | 1-tetradecanoyl-sn-glycerol 3-phosphate + Tetradecanoyl-CoA (n-C14:0CoA) -> CoA + 1,2-ditetradecanoyl-sn-glycerol 3-phosphate | cytosol | 2.3.1.51 | WP_000965712.1 or WE5_RS10315 or WP_016232906.1 | -
CDP-diacylglycerol synthetase (n-C14:0) | CTP + H+ + 1,2-ditetradecanoyl-sn-glycerol 3-phosphate -> CDP-1,2-ditetradecanoylglycerol + Diphosphate | cytosol | 2.7.7.41 | WE5_RS02520 or WP_000922441.1 | -
CDP-Diacylglycerol pyrophostatase (n-C14:0) | CDP-1,2-ditetradecanoylglycerol + H2O -> CMP + 2 H+ + 1,2-ditetradecanoyl-sn-glycerol 3-phosphate | cytosol | 3.6.1.26 | WP_001298413.1 or WE5_RS05815 | -
Phosphatidylglycerol synthase (n-C14:0) | CDP-1,2-ditetradecanoylglycerol + Glycerol 3-phosphate -> CMP + H+ + Phosphatidylglycerophosphate (ditetradecanoyl, n-C14:0) | cytosol | 2.7.8.5 | WE5_RS16035 or WP_001160187.1 | -
phosphatidylglycerol phosphate phosphatase (n-C14:0) | H2O + Phosphatidylglycerophosphate (ditetradecanoyl, n-C14:0) -> Phosphatidylglycerol (ditetradecanoyl, n-C14:0) + phosphate | cytosol | 3.1.3.27 | (WP_000154049.1 or WE5_RS01200) or (WP_016232999.1 or WE5_RS19740) | -
myristoyl-cardiolipin synthase | 2 Phosphatidylglycerol (ditetradecanoyl, n-C14:0) <-> cardiolipin (tetratetradecanoyl, n-C14:0) + Glycerol | cytosol | 2.7.8.- | WE5_RS22570 or WE5_RS19885 | -
palmitoyl-cardiolipin synthase | 2 Phosphatidylglycerol (dihexadecanoyl, n-C16:0) <-> cardiolipin (tetrahexadecanoyl, n-C16:0) + Glycerol | cytosol | 2.7.8.- | WE5_RS22570 or WE5_RS19885 | -
stearoyl-cardiolipin synthase | 2 Phosphatidylglycerol (dioctadecanoyl, n-C18:0) <-> cardiolipin (tetraoctadecanoyl, n-C18:0) + Glycerol | cytosol | 2.7.8.- | WE5_RS19885 or WE5_RS22570 | -
anteisopentadecanoyl-cardiolipin synthase | 2 Phosphatidylglycerol (12-methyl-tetradecanoyl, anteiso-C15) <-> cardiolipin (12-methyl-tetradecanoyl, anteiso-C15) + Glycerol | cytosol | 2.7.8.- | WE5_RS22570 or WE5_RS19885 | -
anteisoheptadecanoyl-cardiolipin synthase | 2 Phosphatidylglycerol (14-methyl-hexadecanoyl, anteiso-C17) <-> cardiolipin (14-methyl-hexadecanoyl, anteiso-C17) + Glycerol | cytosol | 2.7.8.- | WE5_RS19885 or WE5_RS22570 | -
isotetradecanoyl-cardiolipin synthase | 2 Phosphatidylglycerol (12-methyltridecanoyl, iso-C14) <-> cardiolipin (12-methyl-tridecanoyl, iso-C14) + Glycerol | cytosol | 2.7.8.- | WE5_RS22570 or WE5_RS19885 | -
isopentadecanoyl-cardiolipin synthase | 2 Phosphatidylglycerol (13-methyltetradecanoyl, iso-C15) <-> cardiolipin (13-methyl-tetradecanoyl, iso-C15) + Glycerol | cytosol | 2.7.8.- | WE5_RS19885 or WE5_RS22570 | -
isohexadecanoyl-cardiolipin synthase | 2 Phosphatidylglycerol (14-methylpentadecanoyl, iso-C16) <-> cardiolipin (14-methyl-pentadecanoyl, iso-C16) + Glycerol | cytosol | 2.7.8.- | WE5_RS19885 or WE5_RS22570 | -
isoheptadecanoyl-cardiolipin synthase | 2 Phosphatidylglycerol (15-methyl-hexadecanoyl, iso-C17) <-> cardiolipin (15-methyl-hexadecanoyl, iso-C17) + Glycerol | cytosol | 2.7.8.- | WE5_RS22570 or WE5_RS19885 | -
Glycerol dehydrogenase | Glycerol + NAD+ -> glycerone + H+ + NADH | cytosol | 1.1.1.6 | (WP_000357816.1 or WP_000374004.1 or WE5_RS00450 or WE5_RS05655 or WE5_RS03785) or (WE5_RS03785 or WE5_RS05655 or WE5_RS00450 or WP_000374004.1 or WP_000357816.1) | -
Glycerol Kinase | ATP + Glycerol -> ADP + Glycerol 3-phosphate + H+ | cytosol | 2.7.1.30 | WP_000136804.1 or WE5_RS05775 | -
glycerol-3-phosphate acyltransferase (C12:0) | Dodecanoyl-ACP (n-C12:0ACP) + Glycerol 3-phosphate -> 1-acyl-sn-glycerol 3-phosphate(2-) + acyl carrier protein | cytosol | 2.3.1.15 | (WP_001272796.1 or WE5_RS05135) or (WE5_RS20790 and WE5_RS10090) | -
1-tetradecanoyl-sn-glycerol 3-phosphate O-acyltransferase (n-C12:0) | 1-acyl-sn-glycerol 3-phosphate(2-) + Dodecanoyl-ACP (n-C12:0ACP) -> acyl carrier protein + 1,2-didodecanoyl-sn-glycerol 3-phosphate | cytosol | 2.3.1.51 | WP_000965712.1 or WE5_RS10315 or WP_016232906.1 | -
CDP-diacylglycerol synthetase (n-C12:0) | CTP + H+ + 1,2-didodecanoyl-sn-glycerol 3-phosphate -> CDP-1,2-didodecanoylglycerol + Diphosphate | cytosol | 2.7.7.41 | WP_000922441.1 or WE5_RS02520 | -
CDP-Diacylglycerol pyrophostatase (n-C12:0) | CDP-1,2-didodecanoylglycerol + H2O -> CMP + 2 H+ + 1,2-didodecanoyl-sn-glycerol 3-phosphate | cytosol | 3.6.1.26 | WE5_RS05815 or WP_001298413.1 | -
Phosphatidylglycerol synthase (n-C12:0) | CDP-1,2-didodecanoylglycerol + Glycerol 3-phosphate -> CMP + H+ + Phosphatidylglycerophosphate (didodecanoyl, n-C12:0) | cytosol | 2.7.8.5 | WP_001160187.1 or WE5_RS16035 | -
phosphatidylglycerol phosphate phosphatase (n-C14:0) | H2O + Phosphatidylglycerophosphate (didodecanoyl, n-C12:0) -> Phosphatidylglycerol (didodecanoyl, n-C12:0) + phosphate | cytosol | 3.1.3.27 | (WP_000154049.1 or WE5_RS01200) or (WP_016232999.1 or WE5_RS19740) | -
Phosphatidylserine syntase (n-C12:0) | CDP-1,2-didodecanoylglycerol + L-serine -> CMP + H+ + phosphatidylserine (didodecanoyl, n-C12:0) | cytosol | 2.7.8.8 | WE5_RS12435 | -
Phosphatidylserine decarboxylase (n-C12:0) | H+ + phosphatidylserine (didodecanoyl, n-C12:0) -> CO2 + phosphatidylethanolamine (didodecanoyl, n-C12:0) | cytosol | 4.1.1.65 | WE5_RS04465 | -
Lysophospholipase L1 (2-acylglycerophosphotidate, n-C12:0) | 1-acyl-sn-glycerol 3-phosphate(2-) + H2O -> laurate + Glycerol 3-phosphate + H+ | cytosol | 3.1.1.5 | WE5_RS06340 or WP_000487668.1 | -
glycerol-3-phosphate acyltransferase (C14:0) | Glycerol 3-phosphate + Myristoyl-ACP (n-C14:0ACP) -> 1-tetradecanoyl-sn-glycerol 3-phosphate + acyl carrier protein | cytosol | 2.3.1.15 | (WE5_RS05135 or WP_001272796.1) or (WE5_RS10090 and WE5_RS20790) | -
1-tetradecanoyl-sn-glycerol 3-phosphate O-acyltransferase (n-C14:0) | 1-tetradecanoyl-sn-glycerol 3-phosphate + Myristoyl-ACP (n-C14:0ACP) -> acyl carrier protein + 1,2-ditetradecanoyl-sn-glycerol 3-phosphate | cytosol | 2.3.1.51 | WP_016232906.1 or WE5_RS10315 or WP_000965712.1 | -
Lysophospholipase L1 (2-acylglycerophosphotidate, n-C14:0) | 1-tetradecanoyl-sn-glycerol 3-phosphate + H2O -> Glycerol 3-phosphate + H+ + tetradecanoate (n-C14:0) | cytosol | 3.1.1.5 | WP_000487668.1 or WE5_RS06340 | -
glycerol-3-phosphate acyltransferase (C14:1) | Glycerol 3-phosphate + cis-tetradec-7-enoyl-[acyl-carrier protein] (n-C14:1) -> 1-tetradec-7-enoyl-sn-glycerol 3-phosphate + acyl carrier protein | cytosol | 2.3.1.15 | (WP_001272796.1 or WE5_RS05135) or (WE5_RS10090 and WE5_RS20790) | -
1-tetradec-7-enoyl-sn-glycerol 3-phosphate O-acyltransferase (n-C14:1) | 1-tetradec-7-enoyl-sn-glycerol 3-phosphate + cis-tetradec-7-enoyl-[acyl-carrier protein] (n-C14:1) -> acyl carrier protein + 1,2-ditetradec-7-enoyl-sn-glycerol 3-phosphate | cytosol | 2.3.1.51 | WE5_RS10315 or WP_000965712.1 or WP_016232906.1 | -
CDP-diacylglycerol synthetase (n-C14:1) | CTP + H+ + 1,2-ditetradec-7-enoyl-sn-glycerol 3-phosphate -> CDP-1,2-ditetradec-7-enoylglycerol + Diphosphate | cytosol | 2.7.7.41 | WE5_RS02520 or WP_000922441.1 | -
CDP-Diacylglycerol pyrophostatase (n-C14:1) | CDP-1,2-ditetradec-7-enoylglycerol + H2O -> CMP + 2 H+ + 1,2-ditetradec-7-enoyl-sn-glycerol 3-phosphate | cytosol | 3.6.1.26 | WE5_RS05815 or WP_001298413.1 | -
Phosphatidylglycerol synthase (n-C14:1) | CDP-1,2-ditetradec-7-enoylglycerol + Glycerol 3-phosphate -> CMP + H+ + Phosphatidylglycerophosphate (ditetradec-7-enoyl, n-C14:1) | cytosol | 2.7.8.5 | WE5_RS16035 or WP_001160187.1 | -
phosphatidylglycerol phosphate phosphatase (n-C14:1) | H2O + Phosphatidylglycerophosphate (ditetradec-7-enoyl, n-C14:1) -> Phosphatidylglycerol (ditetradec-7-enoyl, n-C14:1) + phosphate | cytosol | 3.1.3.27 | (WE5_RS01200 or WP_000154049.1) or (WE5_RS19740 or WP_016232999.1) | -
Phosphatidylserine syntase (n-C14:1) | CDP-1,2-ditetradec-7-enoylglycerol + L-serine -> CMP + H+ + phosphatidylserine (ditetradec-7-enoyl, n-C14:1) | cytosol | 2.7.8.8 | WE5_RS12435 | -
Phosphatidylserine decarboxylase (n-C14:1) | H+ + phosphatidylserine (ditetradec-7-enoyl, n-C14:1) -> CO2 + phosphatidylethanolamine (ditetradec-7-enoyl, n-C14:1) | cytosol | 4.1.1.65 | WE5_RS04465 | -
Lysophospholipase L1 (2-acylglycerophosphotidate, n-C14:1) | 1-tetradec-7-enoyl-sn-glycerol 3-phosphate + H2O -> Glycerol 3-phosphate + H+ + tetradecenoate (n-C14:1) | cytosol | 3.1.1.5 | WE5_RS06340 or WP_000487668.1 | -
glycerol-3-phosphate acyltransferase (C16:0) | Glycerol 3-phosphate + Palmitoyl-ACP (n-C16:0ACP) -> 1-hexadecanoyl-sn-glycerol 3-phosphate + acyl carrier protein | cytosol | 2.3.1.15 | (WP_001272796.1 or WE5_RS05135) or (WE5_RS10090 and WE5_RS20790) | -
palmitoyl-1-acylglycerol-3-phosphate O-acyltransferase | 1-hexadecanoyl-sn-glycerol 3-phosphate + Palmitoyl-CoA (n-C16:0CoA) -> CoA + 1,2-dihexadecanoyl-sn-glycerol 3-phosphate | cytosol | 2.3.1.51 | WP_000965712.1 or WE5_RS10315 or WP_016232906.1 | -
CDP-diacylglycerol synthetase (n-C16:0) | CTP + H+ + 1,2-dihexadecanoyl-sn-glycerol 3-phosphate -> CDP-1,2-dihexadecanoylglycerol + Diphosphate | cytosol | 2.7.7.41 | WE5_RS02520 or WP_000922441.1 | -
CDP-Diacylglycerol pyrophostatase (n-C16:0) | CDP-1,2-dihexadecanoylglycerol + H2O -> CMP + 2 H+ + 1,2-dihexadecanoyl-sn-glycerol 3-phosphate | cytosol | 3.6.1.26 | WP_001298413.1 or WE5_RS05815 | -
Phosphatidylglycerol synthase (n-C16:0) | CDP-1,2-dihexadecanoylglycerol + Glycerol 3-phosphate -> CMP + H+ + Phosphatidylglycerophosphate (dihexadecanoyl, n-C16:0) | cytosol | 2.7.8.5 | WE5_RS16035 or WP_001160187.1 | -
phosphatidylglycerol phosphate phosphatase (n-C16:0) | H2O + Phosphatidylglycerophosphate (dihexadecanoyl, n-C16:0) -> Phosphatidylglycerol (dihexadecanoyl, n-C16:0) + phosphate | cytosol | 3.1.3.27 | (WP_000154049.1 or WE5_RS01200) or (WP_016232999.1 or WE5_RS19740) | -
Phosphatidylserine syntase (n-C16:0) | CDP-1,2-dihexadecanoylglycerol + L-serine -> CMP + H+ + phosphatidylserine (dihexadecanoyl, n-C16:0) | cytosol | 2.7.8.8 | WE5_RS12435 | -
Phosphatidylserine decarboxylase (n-C16:0) | H+ + phosphatidylserine (dihexadecanoyl, n-C16:0) -> CO2 + phosphatidylethanolamine (dihexadecanoyl, n-C16:0) | cytosol | 4.1.1.65 | WE5_RS04465 | -
1-hexadecanoyl-sn-glycerol 3-phosphate O-acyltransferase (n-C16:0) | 1-hexadecanoyl-sn-glycerol 3-phosphate + Palmitoyl-ACP (n-C16:0ACP) -> acyl carrier protein + 1,2-dihexadecanoyl-sn-glycerol 3-phosphate | cytosol | 2.3.1.51 | WP_016232906.1 or WE5_RS10315 or WP_000965712.1 | -
Lysophospholipase L1 (2-acylglycerophosphotidate, n-C16:0) | 1-hexadecanoyl-sn-glycerol 3-phosphate + H2O -> Glycerol 3-phosphate + H+ + Hexadecanoate (n-C16:0) | cytosol | 3.1.1.5 | WP_000487668.1 or WE5_RS06340 | -
glycerol-3-phosphate acyltransferase (C16:1) | Glycerol 3-phosphate + cis-hexadec-9-enoyl-[acyl-carrier protein] (n-C16:1) -> 1-hexadec-9-enoyl-sn-glycerol 3-phosphate + acyl carrier protein | cytosol | 2.3.1.15 | (WE5_RS05135 or WP_001272796.1) or (WE5_RS10090 and WE5_RS20790) | -
1-hexadec-7-enoyl-sn-glycerol 3-phosphate O-acyltransferase (n-C16:1) | 1-hexadec-9-enoyl-sn-glycerol 3-phosphate + cis-hexadec-9-enoyl-[acyl-carrier protein] (n-C16:1) -> acyl carrier protein + 1,2-dihexadec-9-enoyl-sn-glycerol 3-phosphate | cytosol | 2.3.1.51 | WP_000965712.1 or WE5_RS10315 or WP_016232906.1 | -
CDP-diacylglycerol synthetase (n-C16:1) | CTP + H+ + 1,2-dihexadec-9-enoyl-sn-glycerol 3-phosphate -> CDP-1,2-dihexadec-9-enoylglycerol + Diphosphate | cytosol | 2.7.7.41 | WE5_RS02520 or WP_000922441.1 | -
CDP-Diacylglycerol pyrophostatase (n-C16:1) | CDP-1,2-dihexadec-9-enoylglycerol + H2O -> CMP + 2 H+ + 1,2-dihexadec-9-enoyl-sn-glycerol 3-phosphate | cytosol | 3.6.1.26 | WP_001298413.1 or WE5_RS05815 | -
Phosphatidylglycerol synthase (n-C16:1) | CDP-1,2-dihexadec-9-enoylglycerol + Glycerol 3-phosphate -> CMP + H+ + Phosphatidylglycerophosphate (dihexadec-9-enoyl, n-C16:1) | cytosol | 2.7.8.5 | WP_001160187.1 or WE5_RS16035 | -
phosphatidylglycerol phosphate phosphatase (n-C16:1) | H2O + Phosphatidylglycerophosphate (dihexadec-9-enoyl, n-C16:1) -> Phosphatidylglycerol (dihexadec-9-enoyl, n-C16:1) + phosphate | cytosol | 3.1.3.27 | (WE5_RS01200 or WP_000154049.1) or (WP_016232999.1 or WE5_RS19740) | -
Phosphatidylserine syntase (n-C16:1) | CDP-1,2-dihexadec-9-enoylglycerol + L-serine -> CMP + H+ + phosphatidylserine (dihexadec-9-enoyl, n-C16:1) | cytosol | 2.7.8.8 | WE5_RS12435 | -
Phosphatidylserine decarboxylase (n-C16:1) | H+ + phosphatidylserine (dihexadec-9-enoyl, n-C16:1) -> CO2 + phosphatidylethanolamine (dihexadec-9enoyl, n-C16:1) | cytosol | 4.1.1.65 | WE5_RS04465 | -
Lysophospholipase L1 (2-acylglycerophosphotidate, n-C16:1) | 1-hexadec-9-enoyl-sn-glycerol 3-phosphate + H2O -> Glycerol 3-phosphate + H+ + Hexadecenoate (n-C16:1) | cytosol | 3.1.1.5 | WP_000487668.1 or WE5_RS06340 | -
glycerol-3-phosphate acyltransferase (C18:0) | Glycerol 3-phosphate + Octadecanoyl-ACP (n-C18:0ACP) -> 1-octadecanoyl-sn-glycerol 3-phosphate + acyl carrier protein | cytosol | 2.3.1.15 | (WE5_RS05135 or WP_001272796.1) or (WE5_RS10090 and WE5_RS20790) | -
stearoyl-1-acylglycerol-3-phosphate O-acyltransferase | 1-octadecanoyl-sn-glycerol 3-phosphate + Stearoyl-CoA (n-C18:0CoA) -> CoA + 1,2-dioctadecanoyl-sn-glycerol 3-phosphate | cytosol | 2.3.1.51 | WP_016232906.1 or WE5_RS10315 or WP_000965712.1 | -
CDP-diacylglycerol synthetase (n-C18:0) | CTP + H+ + 1,2-dioctadecanoyl-sn-glycerol 3-phosphate -> CDP-1,2-dioctadecanoylglycerol + Diphosphate | cytosol | 2.7.7.41 | WP_000922441.1 or WE5_RS02520 | -
CDP-Diacylglycerol pyrophostatase (n-C18:0) | CDP-1,2-dioctadecanoylglycerol + H2O -> CMP + 2 H+ + 1,2-dioctadecanoyl-sn-glycerol 3-phosphate | cytosol | 3.6.1.26 | WE5_RS05815 or WP_001298413.1 | -
Phosphatidylglycerol synthase (n-C18:0) | CDP-1,2-dioctadecanoylglycerol + Glycerol 3-phosphate -> CMP + H+ + Phosphatidylglycerophosphate (dioctadecanoyl, n-C18:0) | cytosol | 2.7.8.5 | WP_001160187.1 or WE5_RS16035 | -
phosphatidylglycerol phosphate phosphatase (n-C18:0) | H2O + Phosphatidylglycerophosphate (dioctadecanoyl, n-C18:0) -> Phosphatidylglycerol (dioctadecanoyl, n-C18:0) + phosphate | cytosol | 3.1.3.27 | (WE5_RS01200 or WP_000154049.1) or (WE5_RS19740 or WP_016232999.1) | -
Phosphatidylserine syntase (n-C18:0) | CDP-1,2-dioctadecanoylglycerol + L-serine -> CMP + H+ + phosphatidylserine (dioctadecanoyl, n-C18:0) | cytosol | 2.7.8.8 | WE5_RS12435 | -
Phosphatidylserine decarboxylase (n-C18:0) | H+ + phosphatidylserine (dioctadecanoyl, n-C18:0) -> CO2 + phosphatidylethanolamine (dioctadecanoyl, n-C18:0) | cytosol | 4.1.1.65 | WE5_RS04465 | -
1-octadecanoyl-sn-glycerol 3-phosphate O-acyltransferase (n-C18:0) | 1-octadecanoyl-sn-glycerol 3-phosphate + Octadecanoyl-ACP (n-C18:0ACP) -> acyl carrier protein + 1,2-dioctadecanoyl-sn-glycerol 3-phosphate | cytosol | 2.3.1.51 | WE5_RS10315 or WP_000965712.1 or WP_016232906.1 | -
Lysophospholipase L1 (2-acylglycerophosphotidate, n-C18:0) | 1-octadecanoyl-sn-glycerol 3-phosphate + H2O -> Glycerol 3-phosphate + H+ + octadecanoate (n-C18:0) | cytosol | 3.1.1.5 | WE5_RS06340 or WP_000487668.1 | -
glycerol-3-phosphate acyltransferase (C18:1) | Glycerol 3-phosphate + cis-octadec-11-enoyl-[acyl-carrier protein] (n-C18:1) -> 1-octadec-11-enoyl-sn-glycerol 3-phosphate + acyl carrier protein | cytosol | 2.3.1.15 | (WE5_RS05135 or WP_001272796.1) or (WE5_RS10090 and WE5_RS20790) | -
1-octadec-7-enoyl-sn-glycerol 3-phosphate O-acyltransferase (n-C18:1) | 1-octadec-11-enoyl-sn-glycerol 3-phosphate + cis-octadec-11-enoyl-[acyl-carrier protein] (n-C18:1) -> acyl carrier protein + 1,2-dioctadec-11-enoyl-sn-glycerol 3-phosphate | cytosol | 2.3.1.51 | WP_016232906.1 or WE5_RS10315 or WP_000965712.1 | -
CDP-diacylglycerol synthetase (n-C18:1) | CTP + H+ + 1,2-dioctadec-11-enoyl-sn-glycerol 3-phosphate -> CDP-1,2-dioctadec-11-enoylglycerol + Diphosphate | cytosol | 2.7.7.41 | WP_000922441.1 or WE5_RS02520 | -
CDP-Diacylglycerol pyrophostatase (n-C18:1) | CDP-1,2-dioctadec-11-enoylglycerol + H2O -> CMP + 2 H+ + 1,2-dioctadec-11-enoyl-sn-glycerol 3-phosphate | cytosol | 3.6.1.26 | WP_001298413.1 or WE5_RS05815 | -
Phosphatidylglycerol synthase (n-C18:1) | CDP-1,2-dioctadec-11-enoylglycerol + Glycerol 3-phosphate -> CMP + H+ + Phosphatidylglycerophosphate (dioctadec-11-enoyl, n-C18:1) | cytosol | 2.7.8.5 | WE5_RS16035 or WP_001160187.1 | -
phosphatidylglycerol phosphate phosphatase (n-C18:1) | H2O + Phosphatidylglycerophosphate (dioctadec-11-enoyl, n-C18:1) -> Phosphatidylglycerol (dioctadec-11-enoyl, n-C18:1) + phosphate | cytosol | 3.1.3.27 | (WE5_RS01200 or WP_000154049.1) or (WE5_RS19740 or WP_016232999.1) | -
Phosphatidylserine syntase (n-C18:1) | CDP-1,2-dioctadec-11-enoylglycerol + L-serine -> CMP + H+ + phosphatidylserine (dioctadec-11-enoyl, n-C18:1) | cytosol | 2.7.8.8 | WE5_RS12435 | -
Phosphatidylserine decarboxylase (n-C18:1) | H+ + phosphatidylserine (dioctadec-11-enoyl, n-C18:1) -> CO2 + phosphatidylethanolamine (dioctadec-11-enoyl, n-C18:1) | cytosol | 4.1.1.65 | WE5_RS04465 | -
Lysophospholipase L1 (2-acylglycerophosphotidate, n-C18:1) | 1-octadec-11-enoyl-sn-glycerol 3-phosphate + H2O -> Glycerol 3-phosphate + H+ + octadecenoate (n-C18:1) | cytosol | 3.1.1.5 | WP_000487668.1 or WE5_RS06340 | -
anteisopentadecanoyl-glycerol-3-phosphate O-acyltransferase | fa4coa,Anteiso-C15:0 CoA Anteisopentadecanoyl-CoA + Glycerol 3-phosphate + H+ -> 1-anteisopentadecanoyl-sn-glycerol 3-phosphate (12-methyl-tetradecanoyl, anteiso-C15) + CoA | cytosol | 2.3.1.15 | (WE5_RS05135 or WP_001272796.1) or (WE5_RS10090 and WE5_RS20790) | -
anteisopentadecanoyl-1-acylglycerol-3-phosphate O-acyltransferase | 1-anteisopentadecanoyl-sn-glycerol 3-phosphate (12-methyl-tetradecanoyl, anteiso-C15) + fa4coa,Anteiso-C15:0 CoA Anteisopentadecanoyl-CoA -> CoA + H+ + 1,2-dianteisopentadecanoyl-sn-glycerol 3-phosphate (12-methyl-tetradecanoyl, anteiso-C15) | cytosol | 2.3.1.51 | WP_016232906.1 or WE5_RS10315 or WP_000965712.1 | -
anteisopentadecanoyl-phosphatidate cytidylyltransferase | CTP + H+ + 1,2-dianteisopentadecanoyl-sn-glycerol 3-phosphate (12-methyl-tetradecanoyl, anteiso-C15) -> CDP-1,2-dianteisopentadecanoylglycerol (12-methyl-tetradecanoyl, anteiso-C15) + Diphosphate | cytosol | 2.7.7.41 | WE5_RS02520 or WP_000922441.1 | -
anteisopentadecanoyl-CDPdiacylglycerolsn-glycerol-3-phosphate 3-phosphatidyltransferase | CDP-1,2-dianteisopentadecanoylglycerol (12-methyl-tetradecanoyl, anteiso-C15) + Glycerol 3-phosphate -> CMP + H+ + Phosphatidylglycerophosphate (12-methyl-tetradecanoyl, anteiso-C15) | cytosol | 2.7.8.5 | WE5_RS16035 or WP_001160187.1 | -
anteisopentadecanoyl-Phosphatidylglycerophosphate phosphohydrolase | H2O + Phosphatidylglycerophosphate (12-methyl-tetradecanoyl, anteiso-C15) -> Phosphatidylglycerol (12-methyl-tetradecanoyl, anteiso-C15) + phosphate | cytosol | 3.1.3.27 | (WP_000154049.1 or WE5_RS01200) or (WP_016232999.1 or WE5_RS19740) | -
anteisopentadecanoyl-CDPdiacylglycerol-serine O-phosphatidyltransferase | CDP-1,2-dianteisopentadecanoylglycerol (12-methyl-tetradecanoyl, anteiso-C15) + L-serine -> CMP + H+ + Phosphatidylserine (12-methyl-tetradecanoyl, anteiso-C15) | cytosol | 2.7.8.8 | WE5_RS12435 | -
anteisopentadecanoyl-phosphatidylserine decarboxylase | H+ + Phosphatidylserine (12-methyl-tetradecanoyl, anteiso-C15) -> CO2 + Phosphatidylethanolamine (12-methyl-tetradecanoyl, anteiso-C15) | cytosol | 4.1.1.65 | WE5_RS04465 | -
anteisoheptadecanoyl-glycerol-3-phosphate O-acyltransferase | fa12coa,Anteiso-C17:0 CoA Anteisoheptadecanoyl-CoA + Glycerol 3-phosphate -> 1-anteisoheptadecanoyl-sn-glycerol 3-phosphate (14-methyl-hexadecanoyl, anteiso-C17) + CoA | cytosol | 2.3.1.15 | (WE5_RS05135 or WP_001272796.1) or (WE5_RS10090 and WE5_RS20790) | -
anteisoheptadecanoyl-1-acylglycerol-3-phosphate O-acyltransferase | 1-anteisoheptadecanoyl-sn-glycerol 3-phosphate (14-methyl-hexadecanoyl, anteiso-C17) + fa12coa,Anteiso-C17:0 CoA Anteisoheptadecanoyl-CoA -> CoA + 1,2-dianteisoheptadecanoyl-sn-glycerol 3-phosphate (14-methyl-hexadecanoyl, anteiso-C17) | cytosol | 2.3.1.51 | WP_016232906.1 or WE5_RS10315 or WP_000965712.1 | -
anteisoheptadecanoyl-phosphatidate cytidylyltransferase | CTP + H+ + 1,2-dianteisoheptadecanoyl-sn-glycerol 3-phosphate (14-methyl-hexadecanoyl, anteiso-C17) -> CDP-1,2-dianteisoheptadecanoylglycerol (14-methyl-hexadecanoyl, anteiso-C17) + Diphosphate | cytosol | 2.7.7.41 | WE5_RS02520 or WP_000922441.1 | -
anteisoheptadecanoyl-CDPdiacylglycerolsn-glycerol-3-phosphate 3-phosphatidyltransferase | CDP-1,2-dianteisoheptadecanoylglycerol (14-methyl-hexadecanoyl, anteiso-C17) + Glycerol 3-phosphate -> CMP + H+ + Phosphatidylglycerophosphate (14-methyl-hexadecanoyl, anteiso-C17) | cytosol | 2.7.8.5 | WE5_RS16035 or WP_001160187.1 | -
anteisoheptadecanoyl-Phosphatidylglycerophosphate phosphohydrolase | H2O + Phosphatidylglycerophosphate (14-methyl-hexadecanoyl, anteiso-C17) -> Phosphatidylglycerol (14-methyl-hexadecanoyl, anteiso-C17) + phosphate | cytosol | 3.1.3.27 | (WE5_RS01200 or WP_000154049.1) or (WE5_RS19740 or WP_016232999.1) | -
anteisoheptadecanoyl-CDPdiacylglycerol-serine O-phosphatidyltransferase | CDP-1,2-dianteisoheptadecanoylglycerol (14-methyl-hexadecanoyl, anteiso-C17) + L-serine -> CMP + H+ + Phosphatidylserine (14-methyl-hexadecanoyl, anteiso-C17) | cytosol | 2.7.8.8 | WE5_RS12435 | -
anteisoheptadecanoyl-phosphatidylserine decarboxylase | H+ + Phosphatidylserine (14-methyl-hexadecanoyl, anteiso-C17) -> CO2 + Phosphatidylethanolamine (14-methyl-hexadecanoyl, anteiso-C17) | cytosol | 4.1.1.65 | WE5_RS04465 | -